One subsystem of AGORA2 Salmonella enterica subsp enterica serovar Agona str 06 O 05, a genome-scale metabolic model of Salmonella enterica subsp enterica serovar Agona str 06 O 05, version 2.01: 434 reactions (part 2 of 2).

215. Gly-Cys diffusion extracellular to periplasm
   Gly-Cys [extracellular space] ⇌ Gly-Cys [periplasm]

216. Gly-Cys ABC transporter, periplasmatic
   ATP [cytosol] + Gly-Cys [periplasm] + H2O [cytosol] → ADP [cytosol] + Gly-Cys [cytosol] + H+ [cytosol] + phosphate [cytosol]

217. Glycerol diffusion extracellular to periplasm
   Glycerol [extracellular space] ⇌ Glycerol [periplasm]

218. Glycerol Transport via Channel, periplasmatic
   Glycerol [cytosol] ⇌ Glycerol [periplasm]

219. Glycyl-L-glutamine diffusion extracellular to periplasm
   Glycyl-L-glutamine [extracellular space] ⇌ Glycyl-L-glutamine [periplasm]

220. Glycyl-L-glutamine transport via ABC system, periplasmatic
   ATP [cytosol] + Glycyl-L-glutamine [periplasm] + H2O [cytosol] → ADP [cytosol] + Glycyl-L-glutamine [cytosol] + H+ [cytosol] + phosphate [cytosol]

221. Glycyl-L-glutamate diffusion extracellular to periplasm
   Glycyl-L-glutamate [extracellular space] ⇌ Glycyl-L-glutamate [periplasm]

222. Glycyl-L-glutamate transport via ABC system, periplasmatic
   ATP [cytosol] + Glycyl-L-glutamate [periplasm] + H2O [cytosol] → ADP [cytosol] + Glycyl-L-glutamate [cytosol] + H+ [cytosol] + phosphate [cytosol]

223. Glycylleucine diffusion extracellular to periplasm
   Glycylleucine [extracellular space] ⇌ Glycylleucine [periplasm]

224. Transport of Glycylleucine by the Apical Pept1 Amino Acid Transporters, periplasmatic
   Glycylleucine [periplasm] + H+ [periplasm] → Glycylleucine [cytosol] + H+ [cytosol]

225. Glycyl-L-methionine diffusion extracellular to periplasm
   Glycyl-L-methionine [extracellular space] ⇌ Glycyl-L-methionine [periplasm]

226. Glycyl-L-methionine transport via ABC system, periplasmatic
   ATP [cytosol] + Glycyl-L-methionine [periplasm] + H2O [cytosol] → ADP [cytosol] + Glycyl-L-methionine [cytosol] + H+ [cytosol] + phosphate [cytosol]

227. Glycylphenylalanine diffusion extracellular to periplasm
   Glycylphenylalanine [extracellular space] ⇌ Glycylphenylalanine [periplasm]

228. Glycyl-L-phenylalanine transport via ABC system, periplasmatic
   ATP [cytosol] + Glycylphenylalanine [periplasm] + H2O [cytosol] → ADP [cytosol] + Glycylphenylalanine [cytosol] + H+ [cytosol] + phosphate [cytosol]

229. Glycylproline diffusion extracellular to periplasm
   Glycylproline [extracellular space] ⇌ Glycylproline [periplasm]

230. Glycyl-L-proline transport via ABC system, periplasmatic
   ATP [cytosol] + Glycylproline [periplasm] + H2O [cytosol] → ADP [cytosol] + Glycylproline [cytosol] + H+ [cytosol] + phosphate [cytosol]

231. Glycyl-L-tyrosine diffusion extracellular to periplasm
   Glycyl-L-tyrosine [extracellular space] ⇌ Glycyl-L-tyrosine [periplasm]

232. Glycyl-L-tyrosine transport via ABC system, periplasmatic
   ATP [cytosol] + Glycyl-L-tyrosine [periplasm] + H2O [cytosol] → ADP [cytosol] + Glycyl-L-tyrosine [cytosol] + H+ [cytosol] + phosphate [cytosol]

233. Glycine diffusion extracellular to periplasm
   Glycine [extracellular space] ⇌ Glycine [periplasm]

234. Glycine Reversible Transport via Proton Symport, periplasmatic
   Glycine [periplasm] + H+ [periplasm] ⇌ Glycine [cytosol] + H+ [cytosol]

235. Guanosine diffusion extracellular to periplasm
   Guanosine [extracellular space] ⇌ Guanosine [periplasm]

236. Guanosine Transport in via Proton Symport Reversible, periplasmatic
   Guanosine [periplasm] + H+ [periplasm] ⇌ Guanosine [cytosol] + H+ [cytosol]

237. Water diffusion extracellular to periplasm
   H2O [extracellular space] ⇌ H2O [periplasm]

238. H2O Transport via Diffusion, periplasmatic
   H2O [periplasm] ⇌ H2O [cytosol]

239. Hydrogen sulfide diffusion extracellular to periplasm
   Hydrogen sulfide [extracellular space] ⇌ Hydrogen sulfide [periplasm]

240. h2s transport (diffusion), periplasmatic
   Hydrogen sulfide [periplasm] ⇌ Hydrogen sulfide [cytosol]

241. Hexadecanoate (n-C16:0) diffusion extracellular to periplasm
   Hexadecanoate (n-C16:0) [extracellular space] ⇌ Hexadecanoate (n-C16:0) [periplasm]

242. Hexadecanoate transport via proton symport, periplasmatic
   H+ [periplasm] + Hexadecanoate (n-C16:0) [periplasm] → H+ [cytosol] + Hexadecanoate (n-C16:0) [cytosol]

243. Mercury (Hg+2) ABC transporter, periplasmatic
   ATP [cytosol] + H2O [cytosol] + Hg2+ [cytosol] → ADP [cytosol] + H+ [cytosol] + Hg2+ [periplasm] + phosphate [cytosol]

244. Hg2+ diffusion extracellular to periplasm
   Hg2+ [extracellular space] ⇌ Hg2+ [periplasm]

245. L-histidine diffusion extracellular to periplasm
   L-histidine [extracellular space] ⇌ L-histidine [periplasm]

246. Transport of L-Histidine by Y+ Transporter, periplasmatic
   L-histidine [cytosol] ⇌ L-histidine [periplasm]

247. L-histidine transport via ABC system, periplasmatic, EC 3.6.3.21
   ATP [cytosol] + H2O [cytosol] + L-histidine [periplasm] → ADP [cytosol] + H+ [cytosol] + L-histidine [cytosol] + phosphate [cytosol]

248. L histidine transport in via proton symport, periplasmatic
   H+ [periplasm] + L-histidine [periplasm] → H+ [cytosol] + L-histidine [cytosol]

249. Hypoxanthine diffusion extracellular to periplasm
   Hypoxanthine [extracellular space] ⇌ Hypoxanthine [periplasm]

250. Hypoxanthine transport irreversible, periplasmatic
   Hypoxanthine [periplasm] → Hypoxanthine [cytosol]

251. proton diffusion extracellular to periplasm
   H+ [extracellular space] ⇌ H+ [periplasm]

252. L-Idonate diffusion extracellular to periplasm
   L-Idonate [extracellular space] ⇌ L-Idonate [periplasm]

253. L-idonate transport via proton symport, reversible, periplasmatic, EC 3.6.3
   H+ [periplasm] + L-Idonate [periplasm] ⇌ H+ [cytosol] + L-Idonate [cytosol]

254. L-isoleucine diffusion extracellular to periplasm
   L-isoleucine [extracellular space] ⇌ L-isoleucine [periplasm]

255. L-isoleucine transport via ABC system, periplasmatic
   ATP [cytosol] + H2O [cytosol] + L-isoleucine [periplasm] → ADP [cytosol] + H+ [cytosol] + L-isoleucine [cytosol] + phosphate [cytosol]

256. L-isoleucine reversible transport via proton symport, periplasmatic
   H+ [periplasm] + L-isoleucine [periplasm] ⇌ H+ [cytosol] + L-isoleucine [cytosol]

257. myo-inositol diffusion extracellular to periplasm
   myo-inositol [extracellular space] ⇌ myo-inositol [periplasm]

258. Transport of Inositol via Proton Symport, periplasmatic
   H+ [periplasm] + myo-inositol [periplasm] ⇌ H+ [cytosol] + myo-inositol [cytosol]

259. Inosine diffusion extracellular to periplasm
   Inosine [extracellular space] ⇌ Inosine [periplasm]

260. Inosine Transport in via Proton Symport, Reversible, periplasmatic
   H+ [periplasm] + Inosine [periplasm] ⇌ H+ [cytosol] + Inosine [cytosol]

261. Isoniazid diffusion extracellular to periplasm
   Isoniazid [extracellular space] ⇌ Isoniazid [periplasm]

262. Isoniazid permease, periplasmatic
   Isoniazid [periplasm] ⇌ Isoniazid [cytosol]

263. potassium diffusion extracellular to periplasm
   potassium [extracellular space] ⇌ potassium [periplasm]

264. potassium transport via uniport reversible (facilitated diffusion), periplasmatic
   potassium [periplasm] ⇌ potassium [cytosol]

265. potassium proton antiporter irreversible, periplasmatic
   H+ [periplasm] + potassium [cytosol] → H+ [cytosol] + potassium [periplasm]

266. D-lactate diffusion extracellular to periplasm
   D-lactate [extracellular space] ⇌ D-lactate [periplasm]

267. D-Lactate Transport via Proton Symport, periplasmatic
   H+ [periplasm] + D-lactate [periplasm] ⇌ H+ [cytosol] + D-lactate [cytosol]

268. L-lactate diffusion extracellular to periplasm
   L-lactate [extracellular space] ⇌ L-lactate [periplasm]

269. L-Lactate Reversible Transport via Proton Symport, periplasmatic
   H+ [periplasm] + L-lactate [periplasm] ⇌ H+ [cytosol] + L-lactate [cytosol]

270. L-leucine diffusion extracellular to periplasm
   L-leucine [extracellular space] ⇌ L-leucine [periplasm]

271. L-leucine transport via ABC system, periplasmatic
   ATP [cytosol] + H2O [cytosol] + L-leucine [periplasm] → ADP [cytosol] + H+ [cytosol] + L-leucine [cytosol] + phosphate [cytosol]

272. L-leucine reversible transport via proton symport, periplasmatic
   H+ [periplasm] + L-leucine [periplasm] ⇌ H+ [cytosol] + L-leucine [cytosol]

273. Glycodeoxycholic Acid diffusion extracellular to periplasm
   Glycodeoxycholic Acid [extracellular space] ⇌ Glycodeoxycholic Acid [periplasm]

274. Maltohexaose diffusion extracellular to periplasm
   Maltohexaose [extracellular space] ⇌ Maltohexaose [periplasm]

275. maltohexaose transport via ABC system, periplasmatic
   ATP [cytosol] + H2O [cytosol] + Maltohexaose [periplasm] → ADP [cytosol] + H+ [cytosol] + Maltohexaose [cytosol] + phosphate [cytosol]

276. maltotriose diffusion extracellular to periplasm
   maltotriose [extracellular space] ⇌ maltotriose [periplasm]

277. Maltotriose transport via ABC system, periplasmatic, EC 3.6.3
   ATP [cytosol] + H2O [cytosol] + maltotriose [periplasm] → ADP [cytosol] + H+ [cytosol] + maltotriose [cytosol] + phosphate [cytosol]

278. Maltose diffusion extracellular to periplasm
   Maltose [extracellular space] ⇌ Maltose [periplasm]

279. maltose transport via ABC system, periplasmatic, EC 3.6.3.19
   ATP [cytosol] + H2O [cytosol] + Maltose [periplasm] → ADP [cytosol] + H+ [cytosol] + Maltose [cytosol] + phosphate [cytosol]

280. maltose transport via PEP:Pyr PTS, periplasmatic
   Maltose [periplasm] + Phosphoenolpyruvate [cytosol] → Maltose 6-phosphate [cytosol] + Pyruvate [cytosol]

281. (S)-malate(2-) diffusion extracellular to periplasm
   L-malate [extracellular space] ⇌ L-malate [periplasm]

282. na1[c]/malate symporter, periplasmatic
   L-malate [periplasm] + Sodium [periplasm] ⇌ L-malate [cytosol] + Sodium [cytosol]

283. L-malate reversible transport via proton symport, periplasmatic
   H+ [periplasm] + L-malate [periplasm] ⇌ H+ [cytosol] + L-malate [cytosol]

284. Malate transport via proton symport (2 H), periplasmatic
   2 H+ [periplasm] + L-malate [periplasm] → 2 H+ [cytosol] + L-malate [cytosol]

285. D-Mannose 6-phosphate diffusion extracellular to periplasm
   D-Mannose 6-phosphate [extracellular space] ⇌ D-Mannose 6-phosphate [periplasm]

286. Mannose-6-phosphate transport via phosphate antiport, periplasmatic
   D-Mannose 6-phosphate [periplasm] + 2 phosphate [cytosol] → D-Mannose 6-phosphate [cytosol] + 2 phosphate [periplasm]

287. mannotriose (beta-1,4) diffusion extracellular to periplasm
   mannotriose (beta-1,4) [extracellular space] ⇌ mannotriose (beta-1,4) [periplasm]

288. mannotriose transport via ABC transporter, periplasmatic
   ATP [cytosol] + H2O [cytosol] + mannotriose (beta-1,4) [periplasm] → ADP [cytosol] + H+ [cytosol] + mannotriose (beta-1,4) [cytosol] + phosphate [cytosol]

289. D-Mannose diffusion extracellular to periplasm
   D-Mannose [extracellular space] ⇌ D-Mannose [periplasm]

290. mannose transport via ABC transporter, periplasmatic
   ATP [cytosol] + H2O [cytosol] + D-Mannose [periplasm] → ADP [cytosol] + H+ [cytosol] + D-Mannose [cytosol] + phosphate [cytosol]

291. D-mannose transport via PEP:Pyr PTS, periplasmatic
   D-Mannose [periplasm] + Phosphoenolpyruvate [cytosol] → D-Mannose 6-phosphate [cytosol] + Pyruvate [cytosol]

292. Melibiose diffusion extracellular to periplasm
   Melibiose [extracellular space] ⇌ Melibiose [periplasm]

293. melibiose transport via ABC system (import), periplasmatic
   ATP [cytosol] + H2O [cytosol] + Melibiose [periplasm] → ADP [cytosol] + H+ [cytosol] + Melibiose [cytosol] + phosphate [cytosol]

294. Melibiose transport in via symport, reversible, periplasmatic
   H+ [periplasm] + Melibiose [periplasm] ⇌ H+ [cytosol] + Melibiose [cytosol]

295. methanol diffusion extracellular to periplasm
   methanol [extracellular space] ⇌ methanol [periplasm]

296. Methanol Diffusion, periplasmatic
   methanol [periplasm] ⇌ methanol [cytosol]

297. L-methionyl-L-alanine diffusion extracellular to periplasm
   L-methionyl-L-alanine [extracellular space] ⇌ L-methionyl-L-alanine [periplasm]

298. L-methionyl-L-alanine transport via ABC system, periplasmatic
   ATP [cytosol] + H2O [cytosol] + L-methionyl-L-alanine [periplasm] → ADP [cytosol] + H+ [cytosol] + L-methionyl-L-alanine [cytosol] + phosphate [cytosol]

299. L-methionine-R-sulfoxide diffusion extracellular to periplasm
   L-methionine-R-sulfoxide [extracellular space] ⇌ L-methionine-R-sulfoxide [periplasm]

300. L-methionine R-oxide transport via ABC system, periplasmatic
   ATP [cytosol] + H2O [cytosol] + L-methionine-R-sulfoxide [periplasm] → ADP [cytosol] + H+ [cytosol] + L-methionine-R-sulfoxide [cytosol] + phosphate [cytosol]

301. L-Methionine Sulfoxide diffusion extracellular to periplasm
   L-Methionine Sulfoxide [extracellular space] ⇌ L-Methionine Sulfoxide [periplasm]

302. L-methionine S-oxide transport via ABC system, periplasmatic
   ATP [cytosol] + H2O [cytosol] + L-Methionine Sulfoxide [periplasm] → ADP [cytosol] + H+ [cytosol] + L-Methionine Sulfoxide [cytosol] + phosphate [cytosol]

303. D-Methionine diffusion extracellular to periplasm
   D-Methionine [extracellular space] ⇌ D-Methionine [periplasm]

304. D-methionine transport via ABC system, periplasmatic
   ATP [cytosol] + H2O [cytosol] + D-Methionine [periplasm] → ADP [cytosol] + H+ [cytosol] + D-Methionine [cytosol] + phosphate [cytosol]

305. L-methionine diffusion extracellular to periplasm
   L-methionine [extracellular space] ⇌ L-methionine [periplasm]

306. L-methionine transport via ABC system, periplasmatic
   ATP [cytosol] + H2O [cytosol] + L-methionine [periplasm] → ADP [cytosol] + H+ [cytosol] + L-methionine [cytosol] + phosphate [cytosol]

307. magnesium diffusion extracellular to periplasm
   magnesium [extracellular space] ⇌ magnesium [periplasm]

308. magnesium transport via ABC system, periplasmatic
   ATP [cytosol] + H2O [cytosol] + magnesium [periplasm] → ADP [cytosol] + H+ [cytosol] + magnesium [cytosol] + phosphate [cytosol]

309. magnesium transport in/out via permease (no H+), periplasmatic
   magnesium [cytosol] ⇌ magnesium [periplasm]

310. Menaquinone Secretion/ Uptake (Menaquinone 8), periplasmatic
   Menaquinone 8 [cytosol] ⇌ Menaquinone 8 [periplasm]

311. Menaquinone 8 diffusion extracellular to periplasm
   Menaquinone 8 [extracellular space] ⇌ Menaquinone 8 [periplasm]

312. Mn2+ diffusion extracellular to periplasm
   Mn2+ [extracellular space] ⇌ Mn2+ [periplasm]

313. manganese transport via ABC system, periplasmatic
   ATP [cytosol] + H2O [cytosol] + Mn2+ [periplasm] → ADP [cytosol] + H+ [cytosol] + Mn2+ [cytosol] + phosphate [cytosol]

314. manganese transport in via proton symport, periplasmatic
   H+ [periplasm] + Mn2+ [periplasm] → H+ [cytosol] + Mn2+ [cytosol]

315. D-Mannitol diffusion extracellular to periplasm
   D-Mannitol [extracellular space] ⇌ D-Mannitol [periplasm]

316. mannitol transport via PEP:Pyr PTS, periplasmatic
   D-Mannitol [periplasm] + Phosphoenolpyruvate [cytosol] → D-Mannitol 1-phosphate [cytosol] + Pyruvate [cytosol]

317. Sodium diffusion extracellular to periplasm
   Sodium [extracellular space] ⇌ Sodium [periplasm]

318. sodium transport out via proton antiport, periplasmatic
   H+ [periplasm] + Sodium [cytosol] → H+ [cytosol] + Sodium [periplasm]

319. Nitrosochloramphenicol diffusion extracellular to periplasm
   Nitrosochloramphenicol [extracellular space] ⇌ Nitrosochloramphenicol [periplasm]

320. Transport of Ammonium ion, periplasmatic
   Ammonium [periplasm] ⇌ Ammonium [cytosol]

321. Ammonium diffusion extracellular to periplasm
   Ammonium [extracellular space] ⇌ Ammonium [periplasm]

322. nickel diffusion extracellular to periplasm
   nickel [extracellular space] ⇌ nickel [periplasm]

323. nickel transport via ABC system, periplasmatic
   ATP [cytosol] + H2O [cytosol] + nickel [periplasm] → ADP [cytosol] + H+ [cytosol] + nickel [cytosol] + phosphate [cytosol]

324. NMN diffusion extracellular to periplasm
   NMN [extracellular space] ⇌ NMN [periplasm]

325. NMN permease, periplasmatic
   NMN [periplasm] → NMN [cytosol]

326. Nitrite diffusion extracellular to periplasm
   Nitrite [extracellular space] ⇌ Nitrite [periplasm]

327. nitrite transport in via proton symport, irreversible, periplasmatic
   H+ [periplasm] + Nitrite [periplasm] → H+ [cytosol] + Nitrite [cytosol]

328. nitrate transport in via nitrite antiport, periplasmatic
   Nitrite [cytosol] + Nitrate [periplasm] → Nitrite [periplasm] + Nitrate [cytosol]

329. Nitrate diffusion extracellular to periplasm
   Nitrate [extracellular space] ⇌ Nitrate [periplasm]

330. nitrate transport in via proton symport, periplasmatic
   H+ [periplasm] + Nitrate [periplasm] → H+ [cytosol] + Nitrate [cytosol]

331. Nitrazepam, Benzalin, Neozepam diffusion extracellular to periplasm
   Nitrazepam, Benzalin, Neozepam [extracellular space] ⇌ Nitrazepam, Benzalin, Neozepam [periplasm]

332. O2 transport in via diffusion, periplasmatic
   O2 [periplasm] → O2 [cytosol]

333. O2 diffusion extracellular to periplasm
   O2 [extracellular space] ⇌ O2 [periplasm]

334. Oxaloacetate diffusion extracellular to periplasm, EC 5.3.2.2
   Oxaloacetate [extracellular space] ⇌ Oxaloacetate [periplasm]

335. Oxaloacetate transport in via proton symport reversible, periplasmatic
   H+ [periplasm] + Oxaloacetate [periplasm] ⇌ H+ [cytosol] + Oxaloacetate [cytosol]

336. octadecanoate (n-C18:0) diffusion extracellular to periplasm
   octadecanoate (n-C18:0) [extracellular space] ⇌ octadecanoate (n-C18:0) [periplasm]

337. Octadecanoate transport via proton symport, periplasmatic
   H+ [periplasm] + octadecanoate (n-C18:0) [periplasm] → H+ [cytosol] + octadecanoate (n-C18:0) [cytosol]

338. Oxalate secretion by diffusion, periplasmatic
   oxalate(2-) [cytosol] → oxalate(2-) [periplasm]

339. oxalate(2-) diffusion extracellular to periplasm
   oxalate(2-) [extracellular space] ⇌ oxalate(2-) [periplasm]

340. Lead diffusion extracellular to periplasm
   Lead [extracellular space] ⇌ Lead [periplasm]

341. Lead (Pb+2) ABC transporter, periplasmatic
   ATP [cytosol] + H2O [cytosol] + Lead [cytosol] → ADP [cytosol] + H+ [cytosol] + Lead [periplasm] + phosphate [cytosol]

342. p-Cresol diffusion extracellular to periplasm
   p-Cresol [extracellular space] ⇌ p-Cresol [periplasm]

343. p-cresol transport via proton symport, periplasmatic
   H+ [periplasm] + p-Cresol [periplasm] ⇌ H+ [cytosol] + p-Cresol [cytosol]

344. Protoheme diffusion extracellular to periplasm
   Protoheme [extracellular space] ⇌ Protoheme [periplasm]

345. Heme transport via ABC system, periplasmatic
   ATP [cytosol] + H2O [cytosol] + Protoheme [periplasm] → ADP [cytosol] + H+ [cytosol] + Protoheme [cytosol] + phosphate [cytosol]

346. L-phenylalanine diffusion extracellular to periplasm
   L-phenylalanine [extracellular space] ⇌ L-phenylalanine [periplasm]

347. L-phenylalanine transport via proton symport, periplasmatic
   H+ [periplasm] + L-phenylalanine [periplasm] → H+ [cytosol] + L-phenylalanine [cytosol]

348. Transport of L-Phenylalanine  via Diffusion, periplasmatic
   L-phenylalanine [periplasm] ⇌ L-phenylalanine [cytosol]

349. Pimelate diffusion extracellular to periplasm
   Pimelate [extracellular space] ⇌ Pimelate [periplasm]

350. pimelate transport via diffusion, reversible, periplasmatic
   Pimelate [periplasm] ⇌ Pimelate [cytosol]

351. phosphate transport via ABC system, periplasmatic
   ATP [cytosol] + H2O [cytosol] + phosphate [periplasm] → ADP [cytosol] + H+ [cytosol] + 2 phosphate [cytosol]

352. PIt6b irreversible, periplasmatic
   H+ [periplasm] + phosphate [periplasm] → H+ [cytosol] + phosphate [cytosol]

353. PIt7ir, periplasmatic
   3 Sodium [periplasm] + phosphate [periplasm] → 3 Sodium [cytosol] + phosphate [cytosol]

354. hydrogenphosphate diffusion extracellular to periplasm
   phosphate [extracellular space] ⇌ phosphate [periplasm]

355. (R)-Pantothenate diffusion extracellular to periplasm
   (R)-Pantothenate [extracellular space] ⇌ (R)-Pantothenate [periplasm]

356. Pantothenate sodium symporter, periplasmatic
   Sodium [periplasm] + (R)-Pantothenate [periplasm] → Sodium [cytosol] + (R)-Pantothenate [cytosol]

357. Propionate transport via proton symport reversible, periplasmatic
   H+ [cytosol] + Propionate [cytosol] ⇌ H+ [periplasm] + Propionate [periplasm]

358. propionate diffusion extracellular to periplasm
   Propionate [extracellular space] ⇌ Propionate [periplasm]

359. Diphosphate exporter, periplasmatic
   Diphosphate [cytosol] → Diphosphate [periplasm]

360. Diphosphate diffusion extracellular to periplasm
   Diphosphate [extracellular space] ⇌ Diphosphate [periplasm]

361. Phenylpropanoate diffusion extracellular to periplasm
   Phenylpropanoate [extracellular space] ⇌ Phenylpropanoate [periplasm]

362. 3-phenylpropionate transport via proton symport, reversible, periplasmatic
   H+ [periplasm] + Phenylpropanoate [periplasm] ⇌ H+ [cytosol] + Phenylpropanoate [cytosol]

363. L-proline diffusion extracellular to periplasm
   L-proline [extracellular space] ⇌ L-proline [periplasm]

364. Transport of Proline via Pat4, periplasmatic
   L-proline [periplasm] ⇌ L-proline [cytosol]

365. L-proline transport via ABC system, periplasmatic
   ATP [cytosol] + H2O [cytosol] + L-proline [periplasm] → ADP [cytosol] + H+ [cytosol] + phosphate [cytosol] + L-proline [cytosol]

366. L proline transport in via proton symport, periplasmatic
   H+ [periplasm] + L-proline [periplasm] → H+ [cytosol] + L-proline [cytosol]

367. Na+/Proline-L Symporter, periplasmatic
   Sodium [periplasm] + L-proline [periplasm] → Sodium [cytosol] + L-proline [cytosol]

368. Putrescine diffusion extracellular to periplasm
   Putrescine [extracellular space] ⇌ Putrescine [periplasm]

369. Putrescine-ABC transport, periplasmatic, EC 3.6.3.31
   ATP [cytosol] + H2O [cytosol] + Putrescine [periplasm] → ADP [cytosol] + H+ [cytosol] + phosphate [cytosol] + Putrescine [cytosol]

370. putrescine transport in via proton symport, periplasmatic
   H+ [periplasm] + Putrescine [periplasm] → H+ [cytosol] + Putrescine [cytosol]

371. pyruvate diffusion extracellular to periplasm
   Pyruvate [extracellular space] ⇌ Pyruvate [periplasm]

372. D-ribose diffusion extracellular to periplasm
   D-ribose [extracellular space] ⇌ D-ribose [periplasm]

373. D-ribose transport via ABC system, periplasmatic, EC 3.6.3.17
   ATP [cytosol] + H2O [cytosol] + D-ribose [periplasm] → ADP [cytosol] + H+ [cytosol] + phosphate [cytosol] + D-ribose [cytosol]

374. D-ribose transport out via ABC system, periplasmatic
   ATP [cytosol] + H2O [cytosol] + D-ribose [cytosol] → ADP [cytosol] + H+ [cytosol] + phosphate [cytosol] + D-ribose [periplasm]

375. L-Rhamnose diffusion extracellular to periplasm
   L-Rhamnose [extracellular space] ⇌ L-Rhamnose [periplasm]

376. L-rhamnose transport via proton symport, periplasmatic
   H+ [periplasm] + L-Rhamnose [periplasm] ⇌ H+ [cytosol] + L-Rhamnose [cytosol]

377. Salicin diffusion extracellular to periplasm
   Salicin [extracellular space] ⇌ Salicin [periplasm]

378. salicin transport via PEP:Pyr PTS, periplasmatic
   Phosphoenolpyruvate [cytosol] + Salicin [periplasm] → Pyruvate [cytosol] + Salicin 6-phosphate [cytosol]

379. D-glucitol diffusion extracellular to periplasm
   D-glucitol [extracellular space] ⇌ D-glucitol [periplasm]

380. D sorbitol transport via PEPPyr PTS, periplasmatic
   Phosphoenolpyruvate [cytosol] + D-glucitol [periplasm] → Pyruvate [cytosol] + D-Sorbitol 6-phosphate [cytosol]

381. D sorbitol transport in via proton symport, periplasmatic
   H+ [periplasm] + D-glucitol [periplasm] ⇌ H+ [cytosol] + D-glucitol [cytosol]

382. selenite diffusion extracellular to periplasm
   selenite [extracellular space] ⇌ selenite [periplasm]

383. selenate diffusion extracellular to periplasm
   selenate [extracellular space] ⇌ selenate [periplasm]

384. D-serine diffusion extracellular to periplasm
   D-serine [extracellular space] ⇌ D-serine [periplasm]

385. d_Serine transport via proton symport, periplasmatic
   H+ [periplasm] + D-serine [periplasm] ⇌ H+ [cytosol] + D-serine [cytosol]

386. L-serine diffusion extracellular to periplasm
   L-serine [extracellular space] ⇌ L-serine [periplasm]

387. Major Facilitator (Mfs) Tcdb:2.A.18.8.1, periplasmatic
   H+ [periplasm] + L-serine [periplasm] → H+ [cytosol] + L-serine [cytosol]

388. Major Facilitator (Mfs) Tcdb:2.A.1.44.1, periplasmatic
   L-serine [periplasm] ⇌ L-serine [cytosol]

389. Siroheme diffusion extracellular to periplasm
   Siroheme [extracellular space] ⇌ Siroheme [periplasm]

390. Siroheme transport via ABC system, periplasmatic
   ATP [cytosol] + H2O [cytosol] + Siroheme [periplasm] → ADP [cytosol] + H+ [cytosol] + phosphate [cytosol] + Siroheme [cytosol]

391. sulfate diffusion extracellular to periplasm
   sulfate [extracellular space] ⇌ sulfate [periplasm]

392. sulfate transport via ABC system, periplasmatic, EC 3.6.3.25
   ATP [cytosol] + H2O [cytosol] + sulfate [periplasm] → ADP [cytosol] + H+ [cytosol] + phosphate [cytosol] + sulfate [cytosol]

393. Spermidine diffusion extracellular to periplasm
   Spermidine [extracellular space] ⇌ Spermidine [periplasm]

394. spermidine transport via ABC system, periplasmatic, EC 3.6.3.31
   ATP [cytosol] + H2O [cytosol] + Spermidine [periplasm] → ADP [cytosol] + H+ [cytosol] + phosphate [cytosol] + Spermidine [cytosol]

395. Sucrose diffusion extracellular to periplasm
   Sucrose [extracellular space] ⇌ Sucrose [periplasm]

396. sucrose transport via PEP:Pyr PTS, periplasmatic
   Phosphoenolpyruvate [cytosol] + Sucrose [periplasm] → Pyruvate [cytosol] + Sucrose 6-phosphate [cytosol]

397. Taurine diffusion extracellular to periplasm
   Taurine [extracellular space] ⇌ Taurine [periplasm]

398. Taurocholate diffusion extracellular to periplasm
   taurocholate [extracellular space] ⇌ taurocholate [periplasm]

399. taurochenodeoxycholate diffusion extracellular to periplasm
   taurochenodeoxycholate [extracellular space] ⇌ taurochenodeoxycholate [periplasm]

400. Taurodeoxycholic acid diffusion extracellular to periplasm
   Taurodeoxycholic acid [extracellular space] ⇌ Taurodeoxycholic acid [periplasm]

401. Thiamin diffusion extracellular to periplasm
   Thiamin [extracellular space] ⇌ Thiamin [periplasm]

402. thiamine transport via ABC system, periplasmatic
   ATP [cytosol] + H2O [cytosol] + Thiamin [periplasm] → ADP [cytosol] + H+ [cytosol] + phosphate [cytosol] + Thiamin [cytosol]

403. L-threonine diffusion extracellular to periplasm
   L-threonine [extracellular space] ⇌ L-threonine [periplasm]

404. L-threonine reversible transport via proton symport, periplasmatic
   H+ [periplasm] + L-threonine [periplasm] ⇌ H+ [cytosol] + L-threonine [cytosol]

405. Thymidine diffusion extracellular to periplasm
   Thymidine [extracellular space] ⇌ Thymidine [periplasm]

406. Thymidine Transport in via Proton Symport Reversible, periplasmatic
   H+ [periplasm] + Thymidine [periplasm] ⇌ H+ [cytosol] + Thymidine [cytosol]

407. Trimethylamine N-oxide diffusion extracellular to periplasm
   Trimethylamine N-oxide [extracellular space] ⇌ Trimethylamine N-oxide [periplasm]

408. trimethylamine diffusion extracellular to periplasm
   trimethylamine [extracellular space] ⇌ trimethylamine [periplasm]

409. Trehalose diffusion extracellular to periplasm
   Trehalose [extracellular space] ⇌ Trehalose [periplasm]

410. trehalose transport via PEP:Pyr PTS, periplasmatic, EC 2.7.1.69
   Phosphoenolpyruvate [cytosol] + Trehalose [periplasm] → Pyruvate [cytosol] + alpha,alpha-Trehalose 6-phosphate [cytosol]

411. L-tryptophan diffusion extracellular to periplasm
   L-tryptophan [extracellular space] ⇌ L-tryptophan [periplasm]

412. L-tryptophan reversible transport via proton symport, periplasmatic
   H+ [periplasm] + L-tryptophan [periplasm] ⇌ H+ [cytosol] + L-tryptophan [cytosol]

413. thiosulfate(2-) diffusion extracellular to periplasm
   thiosulfate(2-) [extracellular space] ⇌ thiosulfate(2-) [periplasm]

414. thiosulfate transport via ABC system, periplasmatic, EC 3.6.3.25
   ATP [cytosol] + H2O [cytosol] + thiosulfate(2-) [periplasm] → ADP [cytosol] + H+ [cytosol] + phosphate [cytosol] + thiosulfate(2-) [cytosol]

415. tetradecanoate (n-C14:0) diffusion extracellular to periplasm
   tetradecanoate (n-C14:0) [extracellular space] ⇌ tetradecanoate (n-C14:0) [periplasm]

416. Tetradecanoate transport via proton symport, periplasmatic
   H+ [periplasm] + tetradecanoate (n-C14:0) [periplasm] → H+ [cytosol] + tetradecanoate (n-C14:0) [cytosol]

417. L-tyrosine diffusion extracellular to periplasm
   L-tyrosine [extracellular space] ⇌ L-tyrosine [periplasm]

418. L-tyrosine reversible transport via proton symport, periplasmatic
   H+ [periplasm] + L-tyrosine [periplasm] ⇌ H+ [cytosol] + L-tyrosine [cytosol]

419. uracil diffusion extracellular to periplasm
   uracil [extracellular space] ⇌ uracil [periplasm]

420. uracil transport in via proton symport, periplasmatic
   H+ [periplasm] + uracil [periplasm] → H+ [cytosol] + uracil [cytosol]

421. Uridine diffusion extracellular to periplasm
   Uridine [extracellular space] ⇌ Uridine [periplasm]

422. Uridine Transport in via Proton Symport Reversible, periplasmatic
   H+ [periplasm] + Uridine [periplasm] ⇌ H+ [cytosol] + Uridine [cytosol]

423. L-valine diffusion extracellular to periplasm
   L-valine [extracellular space] ⇌ L-valine [periplasm]

424. L-valine transport via ABC system, periplasmatic
   ATP [cytosol] + H2O [cytosol] + L-valine [periplasm] → ADP [cytosol] + H+ [cytosol] + phosphate [cytosol] + L-valine [cytosol]

425. L-valine reversible transport via proton symport, periplasmatic
   H+ [periplasm] + L-valine [periplasm] ⇌ H+ [cytosol] + L-valine [cytosol]

426. Xanthine diffusion extracellular to periplasm
   Xanthine [extracellular space] ⇌ Xanthine [periplasm]

427. xanthine transport in via proton symport, periplasmatic
   H+ [periplasm] + Xanthine [periplasm] → H+ [cytosol] + Xanthine [cytosol]

428. xanthosine diffusion extracellular to periplasm
   xanthosine [extracellular space] ⇌ xanthosine [periplasm]

429. Xanthosine transport via proton symport (periplasm), periplasmatic
   H+ [periplasm] + xanthosine [periplasm] ⇌ H+ [cytosol] + xanthosine [cytosol]

430. aldehydo-D-xylose diffusion extracellular to periplasm
   aldehydo-D-xylose [extracellular space] ⇌ aldehydo-D-xylose [periplasm]

431. D-xylose transport via ABC system, periplasmatic
   ATP [cytosol] + H2O [cytosol] + aldehydo-D-xylose [periplasm] → ADP [cytosol] + H+ [cytosol] + phosphate [cytosol] + aldehydo-D-xylose [cytosol]

432. D-Xylose Reversible Transport, periplasmatic
   aldehydo-D-xylose [periplasm] ⇌ aldehydo-D-xylose [cytosol]

433. Zinc diffusion extracellular to periplasm
   Zinc [extracellular space] ⇌ Zinc [periplasm]

434. zinc transport via ABC system, periplasmatic, EC 3.6.3.5
   ATP [cytosol] + H2O [cytosol] + Zinc [periplasm] → ADP [cytosol] + H+ [cytosol] + phosphate [cytosol] + Zinc [cytosol]

Subsystem: Transport, periplasmatic